De Novo Triacylglycerol Biosynthesis TG(a-21:0/13:0/i-13:0) (SMP0106694, PW107735)

Organism: Rattus norvegicus
Category: Metabolic

Description
A triglyceride (TG, triacylglycerol, TAG, or triacylglyceride) is an ester derived from glycerol and three fatty acids. Triglycerides are the main constituents of body fat in humans and other animals, as well as vegetable fat. They are also present in the blood to enable the bidirectional transference of adipose fat and blood glucose from the liver, and are a major component of human skin oils (Wikipedia). De novo biosynthesis of triglycerides is also known as the phosphatidic acid pathway, and it is mainly associated with the liver and adipose tissue. All membrane-localized enzymes are coloured dark green in the image. First, dihydroxyacetone phosphate (or glycerone phosphate) from glycolysis is used by the cytosolic enzyme glycerol-3-phosphate dehydrogenase [NAD(+)] to synthesize sn-glycerol 3-phosphate. Second, the mitochondrial outer membrane enzyme glycerol-3-phosphate acyltransferase esterifies an acyl-group to the sn-1 position of sn-glycerol 3-phosphate to form 1-acyl-sn-glycerol 3-phosphate (lysophosphatidic acid or LPA). The next three steps are localized to the endoplasmic reticulum membrane. The enzyme 1-acyl-sn-glycerol-3-phosphate acyltransferase converts LPA into phosphatidic acid (1,2-diacyl-sn-glycerol 3-phosphate) by esterifying an acyl-group to the sn-2 position of the glycerol backbone. Next, magnesium-dependent phosphatidate phosphatase catalyzes the conversion of phosphatidic acid into diacylglycerol. Last, the enzyme diacylglycerol O-acyltransferase synthesizes triacylglycerol from diacylglycerol and a fatty acyl-CoA.

Steps
1. NADH + Dihydroxyacetone phosphate + Hydrogen Ion => NAD + Glycerol 3-phosphate; catalyst: Glycerol-3-phosphate dehydrogenase [NAD(+)], cytoplasmic (Gpd1l)
2. Anteisoheneicosanoyl-CoA + Glycerol 3-phosphate => Coenzyme A + LPA(a-21:0/0:0); catalyst: Glycerol-3-phosphate acyltransferase 2, mitochondrial (Gpat2)
3. Transport: LPA(a-21:0/0:0) [Mitochondrial Outer Membrane] => LPA(a-21:0/0:0) [Endoplasmic Reticulum Membrane]
4. Tridecanoyl-CoA + LPA(a-21:0/0:0) => Coenzyme A + PA(a-21:0/13:0); catalyst: 1-acylglycerol-3-phosphate O-acyltransferase 1
5. PA(a-21:0/13:0) + Water => DG(a-21:0/13:0/0:0) + Phosphate; catalyst: Lipin 2
6. DG(a-21:0/13:0/0:0) + Isotridecanoyl-CoA => TG(a-21:0/13:0/i-13:0) + Coenzyme A; catalyst: Diacylglycerol O-acyltransferase (Dgat1)

Linked pathways
Glycolysis via Dihydroxyacetone phosphate

Proteins
Glycerol-3-phosphate dehydrogenase [NAD(+)] (Gpd1l, D3ZAP9); Glycerol-3-phosphate acyltransferase 2, mitochondrial (Gpat2, D3ZI76); 1-acylglycerol-3-phosphate O-acyltransferase 1; Lipin 2; Diacylglycerol O-acyltransferase 1 (Dgat1, Q9ERM3)

Metabolites
Anteisoheneicosanoyl-CoA; Coenzyme A; DG(a-21:0/13:0/0:0); Dihydroxyacetone phosphate; Glycerol 3-phosphate; Hydrogen Ion; Isotridecanoyl-CoA; LPA(a-21:0/0:0); NAD; NADH; PA(a-21:0/13:0); Phosphate; TG(a-21:0/13:0/i-13:0); Tridecanoyl-CoA; Water